One subsystem of Path2Models BMID000000142214, a genome-scale metabolic model of Vibrio cholerae serotype O1 (strain ATCC 39541 / Ogawa 395 / O395): 12 reactions and 14 genes.
The model assigns no subsystems; reactions are grouped by the KEGG pathway of their KEGG reaction, so a group may be only a fragment of its pathway. Arrows are two-way because the pipeline did not curate directions.

- diphosphate(3-) + AMP + phenylacetyl-CoA(4-) <=> CoA + ATP + phenylacetate in the intracellular. Phenylacetate:CoA ligase (EC 6.2.1.-, 6.2.1.30), encoded by VC395_0940. KEGG R02539.
- 2-oxoglutarate + L-phenylalanine <=> keto-phenylpyruvate + L-glutamate in the intracellular. L-Phenylalanine:2-oxoglutarate aminotransferase (EC 2.6.1.1, 2.6.1.24, 2.6.1.42, 2.6.1.5, 2.6.1.57, 2.6.1.58, 2.6.1.60, 2.6.1.7, 2.6.1.9), encoded by VC395_1412 or VC395_1201 or MetaCyc_GI4W_1001_MONOMER or MetaCyc_GI4W_3312_MONOMER. KEGG R00694.
- CO(2) + (2-hydroxyphenyl)acetate <=> keto-phenylpyruvate + dioxygen in the intracellular. Phenylpyruvate:oxygen oxidoreductase (hydroxylating,decarboxylating) (EC 1.13.11.27), encoded by VC395_1463 or MetaCyc_GI4W_1050_MONOMER. KEGG R01372.
- 5,6,7,8-tetrahydrobiopterin + dioxygen + L-phenylalanine <=> H2O + D-erythro-7,8-dihydrobiopterin + L-tyrosine zwitterion in the intracellular. L-Phenylalanine,tetrahydrobiopterin:oxygen oxidoreductase (4-hydroxylating) (EC 1.14.16.1), encoded by VC395_A0852. KEGG R01795.
- dioxygen + L-phenylalanine <=> CO(2) + 2-phenylacetamide in the intracellular. L-Phenylalanine:oxygen 2-oxidoreductase (decarboxylating) (EC 1.11.1.21, 1.11.1.7), encoded by VC395_1677. KEGG R00698.
- H2O + dioxygen + L-phenylalanine <=> NH4(+) + keto-phenylpyruvate + hydrogen peroxide in the intracellular. L-Phenylalanine:oxygen oxidoreductase (deaminating) (EC 1.4.3.2), encoded by VC395_1201 or VC395_1412. KEGG R00689.
- H2O + D-phenylalanine zwitterion + an oxidized electron acceptor <=> NH4(+) + keto-phenylpyruvate + AH2 in the intracellular. D-phenylalanine:acceptor oxidoreductase (deaminating) (EC 1.4.99.1), encoded by VC395_0803. KEGG R01374.
- H2O + NAD(+) + L-phenylalanine <=> H(+) + NADH(2-) + NH4(+) + keto-phenylpyruvate in the intracellular. L-phenylalanine:NAD+ oxidoreductase (deaminating) (EC 1.4.1.20, 1.4.1.9), encoded by VC395_1201 or VC395_1412. KEGG R00688.
- H(+) + NADH(2-) + acetyl-CoA(4-) <=> CoA + acetaldehyde + NAD(+) in the intracellular. acetaldehyde:NAD+ oxidoreductase (CoA-acetylating) (EC 1.2.1.10), encoded by VC395_2148 or MetaCyc_GI4W_1704_MONOMER. KEGG R00228.
- H(+) + NADH(2-) + 3-oxoadipyl-CoA(5-) <=> 3-hydroxyadipyl-CoA + NAD(+) in the intracellular. (S)-3-hydroxyacyl-CoA:NAD+ oxidoreductase (EC 1.1.1.157, 1.1.1.35), encoded by VC395_0197 or VC395_1061. KEGG R06941.
- H2O + 2,3-didehydroadipoyl-CoA <=> 3-hydroxyadipyl-CoA in the intracellular. (3S)-3-hydroxyacyl-CoA hydro-lyase (EC 4.2.1.17), encoded by VC395_0197 or VC395_1061. KEGG R06942.
- pyruvate + L-phenylalanine <=> keto-phenylpyruvate + L-alanine zwitterion in the intracellular. L-phenylalanine:pyruvate aminotransferase (EC 2.6.1.58), encoded by VC395_1201 or VC395_1412. KEGG R00692.

Genes: VC395_0940, VC395_1463, MetaCyc_GI4W_1050_MONOMER, VC395_1412, VC395_1201, MetaCyc_GI4W_1001_MONOMER, MetaCyc_GI4W_3312_MONOMER, VC395_0803, VC395_A0852, VC395_1677, VC395_2148, MetaCyc_GI4W_1704_MONOMER, VC395_0197, VC395_1061

Subsystem: Phenylalanine metabolism